Cardiolipin Biosynthesis CL(10:0/13:0/i-18:0/a-21:0) (SMP0177375, PW179067)

Organism: Homo sapiens
Category: Metabolite Pathway / Metabolic

Summary
Cardiolipin (CL) is an important component of the inner mitochondrial membrane where it constitutes about 20% of the total lipid composition. It is essential for the optimal function of numerous enzymes that are involved in mitochondrial energy metabolism (Wikipedia). Cardiolipin biosynthesis occurs mainly in the mitochondria, but there also exists an alternative synthesis route for CDP-diacylglycerol that takes place in the endoplasmic reticulum. This second route may supplement this pathway. All membrane-localized enzymes are coloured dark green in the image. First, dihydroxyacetone phosphate (or glycerone phosphate) from glycolysis is used by the cytosolic enzyme glycerol-3-phosphate dehydrogenase [NAD(+)] to synthesize sn-glycerol 3-phosphate. Second, the mitochondrial outer membrane enzyme glycerol-3-phosphate acyltransferase esterifies an acyl-group to the sn-1 position of sn-glycerol 3-phosphate to form 1-acyl-sn-glycerol 3-phosphate (lysophosphatidic acid or LPA). Third, the enzyme 1-acyl-sn-glycerol-3-phosphate acyltransferase converts LPA into phosphatidic acid (PA or 1,2-diacyl-sn-glycerol 3-phosphate) by esterifying an acyl-group to the sn-2 position of the glycerol backbone. PA is then transferred to the inner mitochondrial membrane to continue cardiolipin synthesis. Fourth, magnesium-dependent phosphatidate cytidylyltransferase catalyzes the conversion of PA into CDP-diacylglycerol. Fifth, CDP-diacylglycerol--glycerol-3-phosphate 3-phosphatidyltransferase synthesizes phosphatidylglycerophosphate (PGP). Sixth, phosphatidylglycerophosphatase and protein-tyrosine phosphatase dephosphorylates PGP to form phosphatidylglycerol (PG). Last, cardiolipin synthase catalyzes the synthesis of cardiolipin by transferring a phosphatidyl group from a second CDP-diacylglycerol to PG. It requires a divalent metal cation cofactor.

Reactions among these elements
1. Dihydroxyacetone phosphate + NADH => Glycerol 3-phosphate + NAD; enzyme: Glycerol-3-phosphate dehydrogenase [NAD(+)], cytoplasmic (GPD1)
2. Decanoyl-CoA + Glycerol 3-phosphate => Coenzyme A + LysoPA(10:0/0:0); enzyme: Glycerol-3-phosphate acyltransferase (GPAM), glycerol-3-phosphate acyltransferase
3. LysoPA(10:0/0:0) + Tridecanoyl-CoA => Coenzyme A + PA(10:0/13:0); enzyme: 1-Acyl-sn-glycerol-3-phosphate acyltransferase epsilon

Proteins
Glycerol-3-phosphate dehydrogenase [NAD(+)], cytoplasmic (GPD1, P21695); 1-Acyl-sn-glycerol-3-phosphate acyltransferase epsilon (AGPAT5, Q9NUQ2); Phosphatidate cytidylyltransferase 2 (CDS2, O95674); CDP-diacylglycerol--glycerol-3-phosphate 3-phosphatidyltransferase, mitochondrial (PGS1, Q32NB8); Phosphatidylglycerophosphatase and protein-tyrosine phosphatase 1 (PTPMT1, Q8WUK0); Cardiolipin synthase (CRLS1, Q9UJA2); Glycerol-3-phosphate acyltransferase

Genes in the diagram
GPAM

Metabolites
CDP-DG(i-18:0/a-21:0); Coenzyme A; Cytidine monophosphate; Cytidine triphosphate; Decanoyl-CoA; Dihydroxyacetone phosphate; Glycerol 3-phosphate; Hydrogen Ion; LysoPA(10:0/0:0); NAD; NADH; PA(10:0/13:0); PG(16:0/16:0); Phosphate; Pyrophosphate; Tridecanoyl-CoA; Water

References
PMID 16678169, PMID 21173190, PMID 22409430, PMID 18238778, PMID 16460752, PMID 24549054, PMID 7772607, PMID 14702039, PMID 17974005